One subsystem of BR_RA_Cellulose (itsamit/BovineGut), a genome-scale metabolic model of an organism or community that the file does not name: 6 reactions and 6 genes.
The model file names no subsystems; reactions are grouped by the subsystem or pathway that their identifiers have in BiGG, VMH, KEGG or MetaCyc, so a group may be only a fragment of its pathway.

- H+ + L-Tyrosine -> Tyramine + CO2 in the c0br. L tyrosine carboxy lyase tyramine forming (EC 4.1.1.25, 4.1.1.28), encoded by fig|6666666.1104739.peg.1152.
- L-Dopa + H+ <-> Dopamine + CO2 in the c0br. 3 4 Dihydroxy L phenylalanine carboxy lyase (EC 4.1.1.25, 4.1.1.28), encoded by fig|6666666.1104739.peg.1152.
- H+ + 5-Carboxy-2-oxohept-3-enedioate -> 2-Hydroxyhepta-2,4-dienedioate + CO2 in the c0br. 5-Oxopent-3-ene-1,2,5-tricarboxylate carboxy-lyase (EC 4.1.1.68), encoded by fig|6666666.1104739.peg.1317.
- 3,4-Dihydroxyphenylethyleneglycol + NAD <-> 3,4-Dihydroxymandelaldehyde + NADH + H+ in the c0br. 3,4-Dihydroxyphenylethyleneglycol:NAD+ oxidoreductase (EC 1.1.1.1), encoded by fig|6666666.1104739.peg.953.
- 3,4-Dihydroxyphenylethyleneglycol + NAD <-> 3,4-Dihydroxymandelaldehyde + NADH + H+ in the c0ra. 3,4-Dihydroxyphenylethyleneglycol:NAD+ oxidoreductase (EC 1.1.1.1), encoded by fig|6666666.1104744.peg.3680 or fig|6666666.1104744.peg.3371 or fig|6666666.1104744.peg.3437.
- H2O + L-Tyrosine -> NH3 + Pyruvate + Phenol in the c0ra. L-tyrosine phenol-lyase (deaminating; pyruvate-forming) (EC 4.1.99.2), no gene assigned.

Subsystem: Tyrosine metabolism